Dicarboxylic acid biosynthesis (C10DCA) in Yarrowia lipolytica
Subsystem of Genome-scale model of Yarrowia lipolytica W29 (yhong075-sketch/iyali26_gem), a genome-scale metabolic model of Yarrowia lipolytica. It holds 3 reactions and 7 genes.

reaction | equation | compartment | EC | gene rule | PMID
Aldehyde dehydrogenase (hydroxy-decanoate) | H2O + NAD + omega-oxo-decanoate → H+_p+1 + NADH + Decanedioate | cytoplasm | - | YALI1_B02194g [YALI1B02194g] and YALI1_E18480g [YALI1E18480g] and COBRAProtein947 [YALI1A18062g] and YALI1_F31215g [YALI1F31215g] | -
decanoate hydroxylase | H+_p+1 + NADPH + oxygen + decanoate → H2O + NADP(+)_C21H28N7O17P3 + omega-hydroxy-decanoate | cytoplasm | 1.6.2.4 | COBRAProtein940 [YALI1E30815g] and YALI1_D05474g [YALI1D05474g] | -
Fatty alcohol oxidase (decanoate) | oxygen + omega-hydroxy-decanoate → hydrogen peroxide + omega-oxo-decanoate | cytoplasm | 1.1.3.13 | YALI1_B18572g [YALI1B18572g] | -

Genes: YALI1_B02194g, YALI1_E18480g, COBRAProtein947, YALI1_F31215g, COBRAProtein940, YALI1_D05474g, YALI1_B18572g